# Fatty acid biosynthesis - Streptococcus pyogenes MGAS10270 (serotype M2)
KEGG pathway sph00061
Organism: Streptococcus pyogenes MGAS10270 (serotype M2) (Prokaryotes > Bacteria > Bacilli > Streptococcus)
Genes are placed on KEGG's reference pathway by orthology. The organism may not use every step.
Class: Metabolism > Lipid metabolism

[Fatty acid biosynthesis, elongation (module M00083, complete in this genome)]
(1) Acetyl-[acyl-carrier protein] + Malonyl-[acyl-carrier protein] => Acetoacetyl-[acp]. Acetyl-[acyl-carrier protein] + Malonyl-[acyl-carrier protein] <=> Acetoacetyl-[acp] + CO2 + Acyl-carrier protein (R04355, EC 2.3.1.179). Catalysed by 3-oxoacyl-[acyl-carrier-protein] synthase II: fabF (MGAS10270_Spy1557).
(2) Acetoacetyl-[acp] <=> (3R)-3-Hydroxybutanoyl-[acyl-carrier protein]. (3R)-3-Hydroxybutanoyl-[acyl-carrier protein] + NADP+ <=> Acetoacetyl-[acp] + NADPH + H+ (R04533, EC 1.1.1.100). Catalysed by 3-oxoacyl-[acyl-carrier protein] reductase: MGAS10270_Spy0362, MGAS10270_Spy1558.
(3) (3R)-3-Hydroxybutanoyl-[acyl-carrier protein] <=> But-2-enoyl-[acyl-carrier protein]. (3R)-3-Hydroxybutanoyl-[acyl-carrier protein] <=> But-2-enoyl-[acyl-carrier protein] + H2O (R04428, EC 4.2.1.59). Catalysed by 3-hydroxyacyl-[acyl-carrier-protein] dehydratase: fabZ (MGAS10270_Spy1555).
(4) But-2-enoyl-[acyl-carrier protein] <=> Butyryl-[acp]. Butyryl-[acp] + NAD+ <=> But-2-enoyl-[acyl-carrier protein] + NADH + H+ (R04429, EC 1.3.1.9). Catalysed by enoyl-[acyl-carrier protein] reductase II: fabK (MGAS10270_Spy1560).
(5) Butyryl-[acp] + Malonyl-[acyl-carrier protein] => 3-Oxohexanoyl-[acp]. Butyryl-[acp] + Malonyl-[acyl-carrier protein] <=> 3-Oxohexanoyl-[acp] + CO2 + Acyl-carrier protein (R04952, EC 2.3.1.179). Catalysed by 3-oxoacyl-[acyl-carrier-protein] synthase II: fabF.
(6) 3-Oxohexanoyl-[acp] <=> (3R)-3-Hydroxyhexanoyl-[acyl-carrier protein]. (3R)-3-Hydroxyhexanoyl-[acyl-carrier protein] + NADP+ <=> 3-Oxohexanoyl-[acp] + NADPH + H+ (R04953, EC 1.1.1.100). Catalysed by 3-oxoacyl-[acyl-carrier protein] reductase: MGAS10270_Spy0362, MGAS10270_Spy1558.
(7) (3R)-3-Hydroxyhexanoyl-[acyl-carrier protein] <=> trans-Hex-2-enoyl-[acp]. (3R)-3-Hydroxyhexanoyl-[acyl-carrier protein] <=> trans-Hex-2-enoyl-[acp] + H2O (R04954, EC 4.2.1.59). Catalysed by 3-hydroxyacyl-[acyl-carrier-protein] dehydratase: fabZ.
(8) trans-Hex-2-enoyl-[acp] <=> Hexanoyl-[acp]. Hexanoyl-[acp] + NAD+ <=> trans-Hex-2-enoyl-[acp] + NADH + H+ (R04955, EC 1.3.1.9). Catalysed by enoyl-[acyl-carrier protein] reductase II: fabK.
(9) Hexanoyl-[acp] + Malonyl-[acyl-carrier protein] => 3-Oxooctanoyl-[acp]. Hexanoyl-[acp] + Malonyl-[acyl-carrier protein] <=> 3-Oxooctanoyl-[acp] + CO2 + Acyl-carrier protein (R04957, EC 2.3.1.179). Catalysed by 3-oxoacyl-[acyl-carrier-protein] synthase II: fabF.
(10) 3-Oxooctanoyl-[acp] <=> (3R)-3-Hydroxyoctanoyl-[acyl-carrier protein]. (3R)-3-Hydroxyoctanoyl-[acyl-carrier protein] + NADP+ <=> 3-Oxooctanoyl-[acp] + NADPH + H+ (R04536, EC 1.1.1.100). Catalysed by 3-oxoacyl-[acyl-carrier protein] reductase: MGAS10270_Spy0362, MGAS10270_Spy1558.
(11) (3R)-3-Hydroxyoctanoyl-[acyl-carrier protein] <=> trans-Oct-2-enoyl-[acp]. (3R)-3-Hydroxyoctanoyl-[acyl-carrier protein] <=> trans-Oct-2-enoyl-[acp] + H2O (R04537, EC 4.2.1.59). Catalysed by 3-hydroxyacyl-[acyl-carrier-protein] dehydratase: fabZ.
(12) trans-Oct-2-enoyl-[acp] <=> Octanoyl-[acp]. Octanoyl-[acp] + NAD+ <=> trans-Oct-2-enoyl-[acp] + NADH + H+ (R04958, EC 1.3.1.9). Catalysed by enoyl-[acyl-carrier protein] reductase II: fabK.
(13) Octanoyl-[acp] + Malonyl-[acyl-carrier protein] => 3-Oxodecanoyl-[acp]. Octanoyl-[acp] + Malonyl-[acyl-carrier protein] <=> 3-Oxodecanoyl-[acp] + CO2 + Acyl-carrier protein (R04960, EC 2.3.1.179). Catalysed by 3-oxoacyl-[acyl-carrier-protein] synthase II: fabF.
(14) 3-Oxodecanoyl-[acp] <=> (3R)-3-Hydroxydecanoyl-[acyl-carrier protein]. (3R)-3-Hydroxydecanoyl-[acyl-carrier protein] + NADP+ <=> 3-Oxodecanoyl-[acp] + NADPH (R04534, EC 1.1.1.100). Catalysed by 3-oxoacyl-[acyl-carrier protein] reductase: MGAS10270_Spy0362, MGAS10270_Spy1558.
(15) (3R)-3-Hydroxydecanoyl-[acyl-carrier protein] <=> trans-Dec-2-enoyl-[acp]. (3R)-3-Hydroxydecanoyl-[acyl-carrier protein] <=> trans-Dec-2-enoyl-[acp] + H2O (R04535, EC 4.2.1.59). Catalysed by 3-hydroxyacyl-[acyl-carrier-protein] dehydratase: fabZ.
(16) trans-Dec-2-enoyl-[acp] <=> Decanoyl-[acp]. Decanoyl-[acp] + NAD+ <=> trans-Dec-2-enoyl-[acp] + NADH + H+ (R04961, EC 1.3.1.9). Catalysed by enoyl-[acyl-carrier protein] reductase II: fabK.
(17) Decanoyl-[acp] + Malonyl-[acyl-carrier protein] => 3-Oxododecanoyl-[acp]. Decanoyl-[acp] + Malonyl-[acyl-carrier protein] <=> 3-Oxododecanoyl-[acp] + CO2 + Acyl-carrier protein (R04963, EC 2.3.1.179). Catalysed by 3-oxoacyl-[acyl-carrier-protein] synthase II: fabF.
(18) 3-Oxododecanoyl-[acp] <=> (3R)-3-Hydroxydodecanoyl-[acyl-carrier protein]. (3R)-3-Hydroxydodecanoyl-[acyl-carrier protein] + NADP+ <=> 3-Oxododecanoyl-[acp] + NADPH + H+ (R04964, EC 1.1.1.100). Catalysed by 3-oxoacyl-[acyl-carrier protein] reductase: MGAS10270_Spy0362, MGAS10270_Spy1558.
(19) (3R)-3-Hydroxydodecanoyl-[acyl-carrier protein] <=> trans-Dodec-2-enoyl-[acp]. (3R)-3-Hydroxydodecanoyl-[acyl-carrier protein] <=> trans-Dodec-2-enoyl-[acp] + H2O (R04965, EC 4.2.1.59). Catalysed by 3-hydroxyacyl-[acyl-carrier-protein] dehydratase: fabZ.
(20) trans-Dodec-2-enoyl-[acp] <=> Dodecanoyl-[acyl-carrier protein]. Dodecanoyl-[acyl-carrier protein] + NAD+ <=> trans-Dodec-2-enoyl-[acp] + NADH + H+ (R04724, EC 1.3.1.9). Catalysed by enoyl-[acyl-carrier protein] reductase II: fabK.
(21) Dodecanoyl-[acyl-carrier protein] + Malonyl-[acyl-carrier protein] => 3-Oxotetradecanoyl-[acp]. Dodecanoyl-[acyl-carrier protein] + Malonyl-[acyl-carrier protein] <=> 3-Oxotetradecanoyl-[acp] + CO2 + Acyl-carrier protein (R04726, EC 2.3.1.179). Catalysed by 3-oxoacyl-[acyl-carrier-protein] synthase II: fabF.
(22) 3-Oxotetradecanoyl-[acp] <=> (3R)-3-Hydroxytetradecanoyl-[acyl-carrier protein]. (3R)-3-Hydroxytetradecanoyl-[acyl-carrier protein] + NADP+ <=> 3-Oxotetradecanoyl-[acp] + NADPH + H+ (R04566, EC 1.1.1.100). Catalysed by 3-oxoacyl-[acyl-carrier protein] reductase: MGAS10270_Spy0362, MGAS10270_Spy1558.
(23) (3R)-3-Hydroxytetradecanoyl-[acyl-carrier protein] <=> trans-Tetradec-2-enoyl-[acp]. (3R)-3-Hydroxytetradecanoyl-[acyl-carrier protein] <=> trans-Tetradec-2-enoyl-[acp] + H2O (R04568, EC 4.2.1.59). Catalysed by 3-hydroxyacyl-[acyl-carrier-protein] dehydratase: fabZ.
(24) trans-Tetradec-2-enoyl-[acp] <=> Tetradecanoyl-[acp]. Tetradecanoyl-[acp] + NAD+ <=> trans-Tetradec-2-enoyl-[acp] + NADH + H+ (R04966, EC 1.3.1.9). Catalysed by enoyl-[acyl-carrier protein] reductase II: fabK.
(25) Tetradecanoyl-[acp] + Malonyl-[acyl-carrier protein] => 3-Oxohexadecanoyl-[acp]. Tetradecanoyl-[acp] + Malonyl-[acyl-carrier protein] <=> 3-Oxohexadecanoyl-[acp] + CO2 + Acyl-carrier protein (R04968, EC 2.3.1.179). Catalysed by 3-oxoacyl-[acyl-carrier-protein] synthase II: fabF.
(26) 3-Oxohexadecanoyl-[acp] <=> (3R)-3-Hydroxypalmitoyl-[acyl-carrier protein]. (3R)-3-Hydroxypalmitoyl-[acyl-carrier protein] + NADP+ <=> 3-Oxohexadecanoyl-[acp] + NADPH + H+ (R04543, EC 1.1.1.100). Catalysed by 3-oxoacyl-[acyl-carrier protein] reductase: MGAS10270_Spy0362, MGAS10270_Spy1558.
(27) (3R)-3-Hydroxypalmitoyl-[acyl-carrier protein] <=> trans-Hexadec-2-enoyl-[acp]. (3R)-3-Hydroxypalmitoyl-[acyl-carrier protein] <=> trans-Hexadec-2-enoyl-[acp] + H2O (R04544, EC 4.2.1.59). Catalysed by 3-hydroxyacyl-[acyl-carrier-protein] dehydratase: fabZ.
(28) trans-Hexadec-2-enoyl-[acp] <=> Hexadecanoyl-[acp]. Hexadecanoyl-[acp] + NAD+ <=> trans-Hexadec-2-enoyl-[acp] + NADH + H+ (R04969, EC 1.3.1.9). Catalysed by enoyl-[acyl-carrier protein] reductase II: fabK.

[Fatty acid biosynthesis, initiation (module M00082, complete in this genome)]
(1) Acetyl-CoA <=> Malonyl-CoA. ATP + Acetyl-CoA + HCO3- <=> ADP + Orthophosphate + Malonyl-CoA (R00742, EC 6.4.1.2). Catalysed by acetyl-CoA carboxylase, biotin carboxylase subunit: MGAS10270_Spy1554, accC (MGAS10270_Spy1553); acetyl-CoA carboxylase carboxyl transferase subunit alpha: accD (MGAS10270_Spy1551); acetyl-CoA carboxylase carboxyl transferase subunit beta: accA (MGAS10270_Spy1552); acetyl-CoA carboxylase biotin carboxyl carrier protein: accB (MGAS10270_Spy1556).
(2) Malonyl-CoA => Malonyl-[acyl-carrier protein]. Malonyl-CoA + Acyl-carrier protein <=> CoA + Malonyl-[acyl-carrier protein] (R01626, EC 2.3.1.39). Catalysed by [acyl-carrier-protein] S-malonyltransferase: fabD (MGAS10270_Spy1559).
(3) From the substrate of step 1: Acetyl-CoA => Acetyl-[acyl-carrier protein]. Reaction R01624. No gene is listed for this step.
(4) Acetyl-[acyl-carrier protein] + Malonyl-[acyl-carrier protein] => Acetoacetyl-[acp]. Reaction R04355 (fabF), as in step 1 of module M00083.
  Alternative to steps 3-4: Acetyl-CoA + Malonyl-[acyl-carrier protein] => Acetoacetyl-[acp]. Acetyl-CoA + Malonyl-[acyl-carrier protein] <=> Acetoacetyl-[acp] + CoA + CO2 (R10707, EC 2.3.1.180). Catalysed by 3-oxoacyl-[acyl-carrier-protein] synthase III: fabH (MGAS10270_Spy1562).

[Further reactions]
  Hexadecanoic acid => Palmitoyl-CoA. ATP + Hexadecanoic acid + CoA <=> AMP + Palmitoyl-CoA + Diphosphate (R01280, EC 6.2.1.3). Catalysed by long-chain-fatty-acid---CoA ligase: MGAS10270_Spy0434.
  Acyl-[acyl-carrier protein] + Malonyl-[acyl-carrier protein] => 3-Oxoacyl-[acyl-carrier protein]. Acyl-[acyl-carrier protein] + Malonyl-[acyl-carrier protein] <=> 3-Oxoacyl-[acyl-carrier protein] + CO2 + Acyl-carrier protein (R02768, EC 2.3.1.179). Catalysed by 3-oxoacyl-[acyl-carrier-protein] synthase II: fabF.
  3-Oxoacyl-[acyl-carrier protein] <=> (3R)-3-Hydroxyacyl-[acyl-carrier protein]. (3R)-3-Hydroxyacyl-[acyl-carrier protein] + NADP+ <=> 3-Oxoacyl-[acyl-carrier protein] + NADPH + H+ (R02767, EC 1.1.1.100). Catalysed by 3-oxoacyl-[acyl-carrier protein] reductase: MGAS10270_Spy0362, MGAS10270_Spy1558.
  (3R)-3-Hydroxyacyl-[acyl-carrier protein] <=> trans-2,3-Dehydroacyl-[acyl-carrier protein]. (3R)-3-Hydroxyacyl-[acyl-carrier protein] <=> trans-2,3-Dehydroacyl-[acyl-carrier protein] + H2O (R10208, EC 4.2.1.59). Catalysed by 3-hydroxyacyl-[acyl-carrier-protein] dehydratase: fabZ.
  trans-2,3-Dehydroacyl-[acyl-carrier protein] <=> Acyl-[acyl-carrier protein]. Acyl-[acyl-carrier protein] + NAD+ <=> trans-2,3-Dehydroacyl-[acyl-carrier protein] + NADH + H+ (R01403, EC 1.3.1.9). Catalysed by enoyl-[acyl-carrier protein] reductase II: fabK.
  Hexadecanoyl-[acp] + Malonyl-[acyl-carrier protein] => 3-Oxostearoyl-[acp]. Hexadecanoyl-[acp] + Malonyl-[acyl-carrier protein] <=> 3-Oxostearoyl-[acp] + Acyl-carrier protein + CO2 (R07762, EC 2.3.1.179). Catalysed by 3-oxoacyl-[acyl-carrier-protein] synthase II: fabF.
  3-Oxostearoyl-[acp] <=> (3R)-3-Hydroxyoctadecanoyl-[acyl-carrier protein]. 3-Oxostearoyl-[acp] + NADPH + H+ <=> (3R)-3-Hydroxyoctadecanoyl-[acyl-carrier protein] + NADP+ (R07763, EC 1.1.1.100). Catalysed by 3-oxoacyl-[acyl-carrier protein] reductase: MGAS10270_Spy0362, MGAS10270_Spy1558.
  (3R)-3-Hydroxyoctadecanoyl-[acyl-carrier protein] <=> (2E)-Octadecenoyl-[acp]. (3R)-3-Hydroxyoctadecanoyl-[acyl-carrier protein] <=> (2E)-Octadecenoyl-[acp] + H2O (R07764, EC 2.3.1.-, 4.2.1.-). Catalysed by 3-hydroxyacyl-[acyl-carrier-protein] dehydratase: fabZ.
  (2E)-Octadecenoyl-[acp] <=> Octadecanoyl-[acyl-carrier protein]. (2E)-Octadecenoyl-[acp] + NADH + H+ <=> Octadecanoyl-[acyl-carrier protein] + NAD+ (R07765, EC 1.3.1.9). Catalysed by enoyl-[acyl-carrier protein] reductase II: fabK.
  trans-Dec-2-enoyl-[acp] <=> cis-Dec-3-enoyl-[acp] (R07639, EC 5.3.3.14). Catalysed by trans-2-decenoyl-[acyl-carrier protein] isomerase: phaB (MGAS10270_Spy1564).
  Long-chain fatty acid => Long-chain acyl-CoA. ATP + Long-chain fatty acid + CoA <=> AMP + Diphosphate + Long-chain acyl-CoA (R00390, EC 6.2.1.3). Catalysed by long-chain-fatty-acid---CoA ligase: MGAS10270_Spy0434.

[Compounds on the reference map, across all species]
Acetyl-CoA; Malonyl-CoA; Palmitoyl-CoA; Acyl-[acyl-carrier protein]; Acyl-carrier protein; Hexadecanoic acid; Malonate; Long-chain fatty acid; 3-Oxoacyl-[acyl-carrier protein]; trans-2,3-Dehydroacyl-[acyl-carrier protein]; (9Z)-Octadecenoic acid; Oleoyl-[acyl-carrier protein]; Malonyl-[acyl-carrier protein]; (3R)-3-Hydroxyacyl-[acyl-carrier protein]; Octadecanoic acid; Decanoic acid; Dodecanoic acid; Long-chain acyl-CoA; Acetyl-[acyl-carrier protein]; Octadecanoyl-[acyl-carrier protein]; cis-Dec-3-enoyl-[acp]; But-2-enoyl-[acyl-carrier protein]; (3R)-3-Hydroxybutanoyl-[acyl-carrier protein]; (3R)-3-Hydroxydecanoyl-[acyl-carrier protein]; (3R)-3-Hydroxyoctanoyl-[acyl-carrier protein]; (3R)-3-Hydroxypalmitoyl-[acyl-carrier protein]; (3R)-3-Hydroxytetradecanoyl-[acyl-carrier protein]; Dodecanoyl-[acyl-carrier protein]; Acetoacetyl-[acp]; Butyryl-[acp]; 3-Oxohexanoyl-[acp]; (3R)-3-Hydroxyhexanoyl-[acyl-carrier protein]; trans-Hex-2-enoyl-[acp]; Hexanoyl-[acp]; 3-Oxooctanoyl-[acp]; trans-Oct-2-enoyl-[acp]; Octanoyl-[acp]; 3-Oxodecanoyl-[acp]; trans-Dec-2-enoyl-[acp]; Decanoyl-[acp]; 3-Oxododecanoyl-[acp]; (3R)-3-Hydroxydodecanoyl-[acyl-carrier protein]; trans-Dodec-2-enoyl-[acp]; 3-Oxotetradecanoyl-[acp]; trans-Tetradec-2-enoyl-[acp]; Tetradecanoyl-[acp]; 3-Oxohexadecanoyl-[acp]; trans-Hexadec-2-enoyl-[acp]; Hexadecanoyl-[acp]; Octanoic acid; Tetradecanoic acid; (9Z)-Hexadecenoic acid; 3-Oxostearoyl-[acp]; (3R)-3-Hydroxyoctadecanoyl-[acyl-carrier protein]; (2E)-Octadecenoyl-[acp]; Hexadecenoyl-[acyl-carrier protein]; Long-chain acyl-[acyl-carrier protein]; n-7 Unsaturated acyl-[acyl-carrier protein]

[Modules complete in this genome]
  beta-Oxidation, acyl-CoA synthesis (M00086)
  Fatty acid biosynthesis, initiation (M00082)
  Fatty acid biosynthesis, elongation (M00083)

[Related pathways]
  Citrate cycle (TCA cycle); Fatty acid degradation; Glycerolipid metabolism; Glycerophospholipid metabolism; Pyruvate metabolism; Lipoic acid metabolism
